Glycine, serine and threonine metabolism in Thermaerobacter marianensis DSM 12885
Subsystem of KBase model GCF_000184705.1, a genome-scale metabolic model of Thermaerobacter marianensis DSM 12885. It holds 16 reactions and 22 genes.
The model file names no subsystems; reactions are grouped by the subsystem or pathway that their identifiers have in BiGG, VMH, KEGG or MetaCyc, so a group may be only a fragment of its pathway.

1. ATP:L-aspartate 4-phosphotransferase, EC 2.7.2.4
   ATP + L-Aspartate <-> ADP + 4-Phospho-L-aspartate  (cytosol)
   Genes: TMAR_RS02010
   KEGG R00480

2. L-Aspartate-4-semialdehyde:NADP+ oxidoreductase (phosphorylating), EC 1.2.1.11
   NADPH + H+ + 4-Phospho-L-aspartate -> NADP + Phosphate + L-Aspartate4-semialdehyde  (cytosol)
   Genes: TMAR_RS05285
   KEGG R02291

3. L-Homoserine:NAD+ oxidoreductase, EC 1.1.1.3
   NAD + L-Homoserine <-> NADH + H+ + L-Aspartate4-semialdehyde  (cytosol)
   Genes: TMAR_RS06550
   KEGG R01773

4. L-Homoserine:NADP+ oxidoreductase, EC 1.1.1.3
   NADP + L-Homoserine <-> NADPH + H+ + L-Aspartate4-semialdehyde  (cytosol)
   Genes: TMAR_RS06550
   KEGG R01775

5. ATP:(R)-glycerate 3-phosphotransferase, EC 2.7.1.31
   ATP + Glycerate <-> ADP + H+ + 3-Phosphoglycerate  (cytosol)
   Genes: TMAR_RS04595
   KEGG R01514

6. 3-Phospho-D-glycerate:NAD+ 2-oxidoreductase, EC 1.1.1.95
   NAD + 3-Phosphoglycerate <-> NADH + H+ + 3-Phosphonooxypyruvate  (cytosol)
   Genes: TMAR_RS02680 and TMAR_RS01255 and TMAR_RS05585 and TMAR_RS05330
   KEGG R01513

7. ATP:L-homoserine O-phosphotransferase, EC 2.7.1.39
   ATP + L-Homoserine <-> ADP + H+ + O-Phospho-L-homoserine  (cytosol)
   Genes: TMAR_RS08770
   KEGG R01771

8. O-phospho-L-homoserine phosphate-lyase (adding water;L-threonine-forming), EC 4.2.3.1, 4.2.99.2
   H2O + O-Phospho-L-homoserine -> Phosphate + L-Threonine  (cytosol)
   Genes: TMAR_RS09870 and TMAR_RS08775
   KEGG R01466

9. L-threonine ammonia-lyase (2-oxobutanoate-forming), EC 4.3.1.19
   L-Threonine -> NH3 + 2-Oxobutyrate  (cytosol)
   Genes: TMAR_RS03485 or TMAR_RS00525
   KEGG R00996

10. L-threonine acetaldehyde-lyase (glycine-forming), EC 4.1.2.5
   L-Threonine <-> Glycine + Acetaldehyde  (cytosol)
   Genes: TMAR_RS06300
   KEGG R00751

11. 5,10-Methylenetetrahydrofolate:glycine hydroxymethyltransferase, EC 2.1.2.1
   H2O + Glycine + 5-10-Methylenetetrahydrofolate <-> L-Serine + Tetrahydrofolate  (cytosol)
   Genes: TMAR_RS03875
   KEGG R00945

12. L-serine hydro-lyase [adding 1-C-(indol-3-yl)glycerol 3-phosphate; L-tryptophan and glyceraldehyde-3-phosphate-forming], EC 4.2.1.20
   L-Serine + Indoleglycerol phosphate -> H2O + L-Tryptophan + Glyceraldehyde3-phosphate  (cytosol)
   Genes: TMAR_RS07375 and TMAR_RS07370
   KEGG R02722

13. S-aminomethyldihydrolipoylprotein:(6S)-tetrahydrofolate aminomethyltransferase (ammonia-forming), EC 2.1.2.10
   Tetrahydrofolate + S-Aminomethyldihydrolipoylprotein -> NH3 + 5-10-Methylenetetrahydrofolate + Dihydrolipolprotein  (cytosol)
   Genes: TMAR_RS06070 and TMAR_RS06075
   KEGG R04125

14. dihydrolipoylprotein:NAD+ oxidoreductase, EC 1.8.1.4
   NAD + Dihydrolipolprotein <-> NADH + H+ + Lipoylprotein  (cytosol)
   Genes: TMAR_RS06070 or (TMAR_RS06060 and TMAR_RS06070 and TMAR_RS06065)
   KEGG R03815

15. glycine:lipoylprotein oxidoreductase (decarboxylating and acceptor-aminomethylating), EC 1.4.4.2
   Glycine + H+ + Lipoylprotein -> CO2 + S-Aminomethyldihydrolipoylprotein  (cytosol)
   Genes: TMAR_RS06060 or TMAR_RS06065
   KEGG R03425

16. glycine:oxygen oxidoreductase (deaminating), EC 1.4.3.19, 1.4.3.2, 1.4.3.3
   H2O + O2 + Glycine -> NH3 + H2O2 + Glyoxalate  (cytosol)
   Genes: TMAR_RS09310
   KEGG R00366